AGORA2 Bacillus cereus AND1407: Alanine and aspartate metabolism
Organism: Bacillus cereus AND1407
16 reactions and 36 genes.

1. L-alanine dehydrogenase (ALAD_L), EC 1.4.1.1
   L-alanine + H2O + NAD+ → H+ + NADH + Ammonium + Pyruvate  (cytosol)
   Genes: 1053166.3.2527.peg or 1053166.3.5208.peg

2. ala-L[c]:3-oxopropanoate aminotransferase (L_ALAOPAT), EC 2.6.1.18
   2-methyl-3-oxopropanoate + L-alanine ⇌ (S)-3-aminoisobutyric acid + Pyruvate  (cytosol)
   Genes: WP_000648392.1 or WP_000312961.1

3. Alanine Racemase (ALAR), EC 5.1.1.1
   L-alanine ⇌ D-alanine  (cytosol)
   Genes: 1053166.3.1159.peg or 1053166.3.5266.peg

4. D-alanine--D-alanine ligase (EC 6.3.2.4) (ALAALA)
   2 D-alanine + ATP → ADP + D-Alanyl-D-alanine + H+ + phosphate  (cytosol)

5. D-Amino acid dehydrogenase (DAAD), EC 1.4.99.1
   D-alanine + FAD + H2O → FADH2 + Ammonium + Pyruvate  (cytosol)
   Genes: IC5_RS08300

6. D-Aspartate:2-oxoglutarate aminotransferase (DASPAT)
   4-hydroxy-2-oxoglutarate(2-) + D-aspartate ⇌ erythro-4-hydroxy-L-glutamate(1-) + Oxaloacetate  (cytosol)
   Genes: WP_000312961.1 or WP_000648392.1

7. Aspartate Transaminase (ASPTA), EC 2.6.1.1
   2-Oxoglutarate + L-aspartate ⇌ L-glutamate + Oxaloacetate  (cytosol)
   Genes: 1053166.3.1066.peg or 1053166.3.1560.peg or 1053166.3.1561.peg or 1053166.3.1583.peg or 1053166.3.1653.peg or 1053166.3.2008.peg or 1053166.3.3549.peg or 1053166.3.697.peg

8. D-Aspartate Oxidase (DASPO1)
   D-aspartate + H2O + O2 → Hydrogen peroxide + Ammonium + Oxaloacetate  (cytosol)
   Genes: WP_001215250.1

9. N-Acetyl-L-Aspartate Amidohydrolase (NACASPAH), EC 3.5.1.15
   N-acetyl-L-aspartate(2-) + H2O → Acetate + L-aspartate  (cytosol)
   Genes: IC5_RS06350 or IC5_RS19985

10. Argininosuccinate Synthase (ARGSS), EC 6.3.4.5
   L-aspartate + ATP + L-citrulline → AMP + N(omega)-(L-Arginino)succinate + H+ + Diphosphate  (cytosol)
   Genes: 1053166.3.2515_23.peg

11. Argininosuccinate Lyase (ARGSL), EC 4.3.2.1
   N(omega)-(L-Arginino)succinate ⇌ L-arginine + Fumarate  (cytosol)
   Genes: 1053166.3.2516_26.peg or 1053166.3.3760_26.peg or 1053166.3.4884_25.peg

12. Asparagine Synthase (Glutamine-Hydrolysing) (ASNS1), EC 6.3.5.4
   L-aspartate + ATP + L-glutamine + H2O → AMP + L-asparagine + L-glutamate + H+ + Diphosphate  (cytosol)
   Genes: 1053166.3.1281_12.peg or 1053166.3.304_14.peg or 1053166.3.859_11.peg

13. L-Asparagine Amidohydrolase / Cyanoamino Acid Metabolism / Nitrogen Metabolism Ec:3.5.1.1 Ec:3.5.1.38 (r0127)
   L-asparagine + H2O → L-aspartate + Ammonium  (cytosol)
   Genes: 1053166.3.2078_16.peg or 1053166.3.647_15.peg

14. asparagine synthetase (ASNS2), EC 6.3.1.1
   L-aspartate + ATP + Ammonium → AMP + L-asparagine + H+ + Diphosphate  (cytosol)
   Genes: 1053166.3.907.peg

15. L Aspartate ammonia ligase ADP forming, irreversible (ASPNH4Li)
   L-aspartate + ATP + Ammonium → ADP + L-asparagine + H+ + phosphate  (cytosol)
   Genes: WP_000084959.1 or WP_000287868.1

16. L-aspartase (ASPT), EC 4.3.1.1
   L-aspartate → Fumarate + Ammonium  (cytosol)
   Genes: IC5_RS04440 or IC5_RS25720 or WP_000562152.1 or WP_000224204.1 or WP_001251915.1 or IC5_RS10145